One subsystem of Escherichia coli str. K-12 substr. MG1655 (brsynth/rpExtractSink), a genome-scale metabolic model of Escherichia coli K-12: 3 reactions and 5 genes.
The model file names no subsystems; reactions are grouped by the subsystem or pathway that their identifiers have in BiGG, VMH, KEGG or MetaCyc, so a group may be only a fragment of its pathway.

reaction | equation | compartment | EC | gene rule | PMID
R2A514FF5 | NH4(+) + ATP + L-glutamate → H(+) + L-glutamine + ADP + phosphate | cytoplasm | 6.3.1.2 | GLN1B_ECOLI or PUUA_ECOLI | -
RFA5C4F15 | H2O + acetyl-CoA + oxaloacetate → H(+) + CoA + citrate | cytoplasm | 2.3.3.1, 2.3.3.16, 2.3.3.3 | CISY_ECOLI | -
RCB2584A5 | citrate ⇌ H2O + cis-aconitate | cytoplasm | 4.2.1.3 | ACNA_ECOLI or ACNB_ECOLI | -

Subsystem: metacyc:L-glutamine biosynthesis III